Glycine, serine and threonine metabolism in Gardnerella vaginalis JCP7276
Subsystem of 1261058.4 (emmamglass/bacterialvaginosis_interactions), a genome-scale metabolic model of Gardnerella vaginalis JCP7276. It holds 10 reactions and 11 genes.
The model file names no subsystems; reactions are grouped by the subsystem or pathway that their identifiers have in BiGG, VMH, KEGG or MetaCyc, so a group may be only a fragment of its pathway.
Gene identifiers with a prefix, such as gvg:HMPREF0421_20507, appear to be sequence matches in KEGG and can belong to other species.

1. ATP:L-homoserine O-phosphotransferase, EC 2.7.1.39
   L-Homoserine + ATP → O-Phospho-L-homoserine + ADP + H+  (cytosol)
   Genes: gvg:HMPREF0421_20507 or gvg:HMPREF0421_20316

2. O-Phospho-L-homoserine phospho-lyase (adding water), EC 4.2.3.1, 4.2.99.2
   H2O + O-Phospho-L-homoserine → L-Threonine + Phosphate  (cytosol)
   Genes: gvh:HMPREF9231_0704

3. Aspartate Kinase, EC 2.7.2.4
   ATP + L-Aspartate ⇌ 4-Phospho-L-aspartate + ADP  (cytosol)
   Genes: blo:BL0493 or gvg:HMPREF0421_20042

4. Aspartate-Semialdehyde Dehydrogenase, EC 1.2.1.11
   NADPH + H+ + 4-Phospho-L-aspartate ⇌ L-Aspartate4-semialdehyde + NADP + Phosphate  (cytosol)
   Genes: kci:CKCE_0405 or gvh:HMPREF9231_1322

5. Homoserine Dehydrogenase, EC 1.1.1.3
   NAD + L-Homoserine ⇌ NADH + H+ + L-Aspartate4-semialdehyde  (cytosol)
   Genes: gvg:HMPREF0421_20315

6. Homoserine Dehydrogenase, EC 1.1.1.3
   NADP + L-Homoserine ⇌ NADPH + H+ + L-Aspartate4-semialdehyde  (cytosol)
   Genes: gvg:HMPREF0421_20315

7. Creatine amidinohydrolase, EC 3.5.3.3
   Creatine + H2O → Urea + Sarcosine  (cytosol)
   Genes: bph:Bphy_6284

8. L-O-Phosphoserine phosphohydrolase, EC 3.1.3.3
   phosphoserine + H2O → Phosphate + L-Serine  (cytosol)
   Genes: gvh:HMPREF9231_0776

9. L-Serine Ammonia-Lyase, EC 4.2.1.13, 4.3.1.17, 4.3.1.19
   L-Serine → NH3 + Pyruvate  (cytosol)
   Genes: gvg:HMPREF0421_20456

10. L-Serine Hydro-Lyase [Adding 1-C-(Indol-3-Yl)Glycerol 3-Phosphate; L-Tryptophan And Glyceraldehyde-3-Phosphate-Forming], EC 4.2.1.20
   L-Serine + Indoleglycerol phosphate ⇌ L-Tryptophan + H2O + Glyceraldehyde3-phosphate  (cytosol)